A KEGG organism pathway
Organism: Bartonella sp. WD16.2 (Prokaryotes > Bacteria > Alphaproteobacteria > Bartonella) (part 3 of 4)
Derived from the reference map by orthology, which does not show that the pathway is active here.

Reaction sequence 30 (genes listed for only part of it)
6. D-Ribose 5-phosphate + D-Xylulose 5-phosphate <=> Sedoheptulose 7-phosphate + D-Glyceraldehyde 3-phosphate. Reaction R01641 (BWD162_013410), as in step 11 of reaction sequence 22.
7. Sedoheptulose 7-phosphate + D-Glyceraldehyde 3-phosphate <=> D-Erythrose 4-phosphate + D-Fructose 6-phosphate. Reaction R08575. No gene is listed for this step.
8. D-Erythrose 4-phosphate + D-Xylulose 5-phosphate <=> D-Fructose 6-phosphate + D-Glyceraldehyde 3-phosphate. Reaction R01067 (BWD162_013410), as in step 7 of reaction sequence 22.
9. D-Fructose 6-phosphate <=> alpha-D-Glucose 6-phosphate. alpha-D-Glucose 6-phosphate <=> D-Fructose 6-phosphate (R13199, EC 5.3.1.9). Catalysed by glucose-6-phosphate isomerase: BWD162_001440.
10. alpha-D-Glucose 6-phosphate <=> beta-D-Glucose 6-phosphate (R02739, EC 5.3.1.9). Catalysed by glucose-6-phosphate isomerase: BWD162_001440.

Reaction sequence 31 (genes listed for only part of it)
1. Chorismate <=> 4-Hydroxybenzoate. 4-Hydroxybenzoate + Pyruvate <=> Chorismate (R01302, EC 4.1.3.40). Catalysed by chorismate lyase: BWD162_009430.
2. 4-Hydroxybenzoate + all-trans-Polyprenyl diphosphate <=> 4-Hydroxy-3-polyprenylbenzoate. all-trans-Polyprenyl diphosphate + 4-Hydroxybenzoate <=> 4-Hydroxy-3-polyprenylbenzoate + Diphosphate (R05000, EC 2.5.1.39). Catalysed by 4-hydroxybenzoate polyprenyltransferase: BWD162_002440.
3. 4-Hydroxy-3-polyprenylbenzoate <=> 2-Polyprenylphenol. Reaction R04985. No gene is listed for this step.
4. 2-Polyprenylphenol <=> 2-Polyprenyl-6-hydroxyphenol. Reaction R08768. No gene is listed for this step.
5. 2-Polyprenyl-6-hydroxyphenol <=> 2-Polyprenyl-6-methoxyphenol. 2-Polyprenyl-6-hydroxyphenol + S-Adenosyl-L-methionine <=> 2-Polyprenyl-6-methoxyphenol + S-Adenosyl-L-homocysteine (R08769, EC 2.1.1.222). Catalysed by 2-polyprenyl-6-hydroxyphenyl methylase / 3-demethylubiquinone-9 3-methyltransferase: BWD162_002170.
6. 2-Polyprenyl-6-methoxyphenol <=> 2-Methoxy-6-all-trans-polyprenyl-1,4-benzoquinol. 2-Polyprenyl-6-methoxyphenol + Oxygen <=> 2-Methoxy-6-all-trans-polyprenyl-1,4-benzoquinol + H2O (R12658, EC 1.14.13.-). Catalysed by 2-octaprenyl-6-methoxyphenol hydroxylase: BWD162_007210, BWD162_013850.
7. 2-Methoxy-6-all-trans-polyprenyl-1,4-benzoquinol <=> 5-Methoxy-2-methyl-3-(all-trans-polyprenyl)benzene-1,4-diol. S-Adenosyl-L-methionine + 2-Methoxy-6-all-trans-polyprenyl-1,4-benzoquinol <=> S-Adenosyl-L-homocysteine + 5-Methoxy-2-methyl-3-(all-trans-polyprenyl)benzene-1,4-diol (R09737, EC 2.1.1.201). Catalysed by demethylmenaquinone methyltransferase / 2-methoxy-6-polyprenyl-1,4-benzoquinol methylase: BWD162_015120.
8. 5-Methoxy-2-methyl-3-(all-trans-polyprenyl)benzene-1,4-diol <=> 3-Demethylubiquinol. Reaction R12067. No gene is listed for this step.
9. 3-Demethylubiquinol <=> Ubiquinol. S-Adenosyl-L-methionine + 3-Demethylubiquinol <=> S-Adenosyl-L-homocysteine + Ubiquinol (R12657, EC 2.1.1.64). Catalysed by 2-polyprenyl-6-hydroxyphenyl methylase / 3-demethylubiquinone-9 3-methyltransferase: BWD162_002170.

Reaction sequence 32 (genes listed for only part of it)
1. Phosphoenolpyruvate + D-Erythrose 4-phosphate <=> 2-Dehydro-3-deoxy-D-arabino-heptonate 7-phosphate. Phosphoenolpyruvate + D-Erythrose 4-phosphate + H2O <=> 2-Dehydro-3-deoxy-D-arabino-heptonate 7-phosphate + Orthophosphate (R01826, EC 2.5.1.54). Catalysed by 3-deoxy-7-phosphoheptulonate synthase: BWD162_004560.
2. 2-Dehydro-3-deoxy-D-arabino-heptonate 7-phosphate <=> 3-Dehydroquinate. Reaction R03083. No gene is listed for this step.
3. 3-Dehydroquinate <=> 3-Dehydroshikimate. 3-Dehydroquinate <=> 3-Dehydroshikimate + H2O (R03084, EC 4.2.1.10). Catalysed by 3-dehydroquinate dehydratase II: BWD162_000040.
4. 3-Dehydroshikimate <=> Shikimate. Reaction R02413. No gene is listed for this step.
5. Shikimate <=> Shikimate 3-phosphate. ATP + Shikimate <=> ADP + Shikimate 3-phosphate (R02412, EC 2.7.1.71). Catalysed by shikimate kinase: BWD162_014400.
6. Shikimate 3-phosphate <=> 5-O-(1-Carboxyvinyl)-3-phosphoshikimate. Phosphoenolpyruvate + Shikimate 3-phosphate <=> Orthophosphate + 5-O-(1-Carboxyvinyl)-3-phosphoshikimate (R03460, EC 2.5.1.19). Catalysed by 3-phosphoshikimate 1-carboxyvinyltransferase: BWD162_015600.
7. 5-O-(1-Carboxyvinyl)-3-phosphoshikimate <=> Chorismate. 5-O-(1-Carboxyvinyl)-3-phosphoshikimate <=> Chorismate + Orthophosphate (R01714, EC 4.2.3.5). Catalysed by chorismate synthase: BWD162_002480.

Reaction sequence 33 (genes listed for only part of it)
1. D-Erythrose 4-phosphate <=> 4-Phospho-D-erythronate. Reaction R01825. No gene is listed for this step.
2. 4-Phospho-D-erythronate <=> 2-Oxo-3-hydroxy-4-phosphobutanoate. Reaction R04210. No gene is listed for this step.
3. 2-Oxo-3-hydroxy-4-phosphobutanoate <=> O-Phospho-4-hydroxy-L-threonine. O-Phospho-4-hydroxy-L-threonine + 2-Oxoglutarate <=> 2-Oxo-3-hydroxy-4-phosphobutanoate + L-Glutamate (R05085, EC 2.6.1.52). Catalysed by phosphoserine aminotransferase: BWD162_001200.
4. O-Phospho-4-hydroxy-L-threonine <=> 2-Amino-3-oxo-4-phosphonooxybutyrate. O-Phospho-4-hydroxy-L-threonine + NAD+ <=> 2-Amino-3-oxo-4-phosphonooxybutyrate + NADH + H+ (R05681, EC 1.1.1.262). Catalysed by 4-hydroxythreonine-4-phosphate dehydrogenase: BWD162_003510.
5. 2-Amino-3-oxo-4-phosphonooxybutyrate <=> 3-Amino-2-oxopropyl phosphate. 2-Amino-3-oxo-4-phosphonooxybutyrate <=> 3-Amino-2-oxopropyl phosphate + CO2 (R07406, EC 1.1.1.262). Catalysed by 4-hydroxythreonine-4-phosphate dehydrogenase: BWD162_003510.
6. 3-Amino-2-oxopropyl phosphate <=> Pyridoxine phosphate. 3-Amino-2-oxopropyl phosphate + 1-Deoxy-D-xylulose 5-phosphate <=> Pyridoxine phosphate + Orthophosphate + 2 H2O (R05838, EC 2.6.99.2). Catalysed by pyridoxine 5-phosphate synthase: BWD162_008940.
7. Pyridoxine phosphate <=> Pyridoxal phosphate. Pyridoxine phosphate + Oxygen <=> Hydrogen peroxide + Pyridoxal phosphate (R00278, EC 1.4.3.5). Catalysed by pyridoxamine 5'-phosphate oxidase: BWD162_002450.

Reaction sequence 34 (genes listed for only part of it)
1. Sulfur-carrier protein <=> Adenylyl-[sulfur-carrier protein]. Reaction R07459. No gene is listed for this step.
2. Adenylyl-[sulfur-carrier protein] <=> Thiocarboxy-[sulfur-carrier protein]. Reaction R07461. No gene is listed for this step.
3. New starting compound: Glycine <=> Iminoglycine. Glycine + Oxygen <=> Iminoglycine + Hydrogen peroxide (R07463, EC 1.4.3.19). Catalysed by glycine oxidase: BWD162_002990.
4. 1-Deoxy-D-xylulose 5-phosphate + Iminoglycine + Thiocarboxy-[sulfur-carrier protein] <=> 2-[(2R,5Z)-2-Carboxy-4-methylthiazol-5(2H)-ylidene]ethyl phosphate. 1-Deoxy-D-xylulose 5-phosphate + Iminoglycine + Thiocarboxy-[sulfur-carrier protein] <=> 2-[(2R,5Z)-2-Carboxy-4-methylthiazol-5(2H)-ylidene]ethyl phosphate + Sulfur-carrier protein + 2 H2O (R10247, EC 2.8.1.10). Catalysed by thiazole synthase: BWD162_002970.
5. 2-[(2R,5Z)-2-Carboxy-4-methylthiazol-5(2H)-ylidene]ethyl phosphate <=> 2-(2-Carboxy-4-methylthiazol-5-yl)ethyl phosphate. Reaction R09977. No gene is listed for this step.
6. New starting compound: Aminoimidazole ribotide <=> 4-Amino-2-methyl-5-(phosphooxymethyl)pyrimidine. Aminoimidazole ribotide + S-Adenosyl-L-methionine <=> 4-Amino-2-methyl-5-(phosphooxymethyl)pyrimidine + 5'-Deoxyadenosine + L-Methionine + Formate + CO (R03472, EC 4.1.99.17). Catalysed by phosphomethylpyrimidine synthase: BWD162_003000.
7. 4-Amino-2-methyl-5-(phosphooxymethyl)pyrimidine <=> 4-Amino-5-hydroxymethyl-2-methylpyrimidine diphosphate. ATP + 4-Amino-2-methyl-5-(phosphooxymethyl)pyrimidine <=> ADP + 4-Amino-5-hydroxymethyl-2-methylpyrimidine diphosphate (R04509, EC 2.7.4.7). Catalysed by hydroxymethylpyrimidine/phosphomethylpyrimidine kinase: BWD162_002940.
8. 4-Amino-5-hydroxymethyl-2-methylpyrimidine diphosphate + 2-(2-Carboxy-4-methylthiazol-5-yl)ethyl phosphate <=> Thiamin monophosphate. 4-Amino-5-hydroxymethyl-2-methylpyrimidine diphosphate + 2-(2-Carboxy-4-methylthiazol-5-yl)ethyl phosphate <=> Thiamin monophosphate + Diphosphate + CO2 (R10712, EC 2.5.1.3). Catalysed by thiamine-phosphate pyrophosphorylase: BWD162_002960, BWD162_013270.
9. Thiamin monophosphate <=> Thiamin diphosphate. Reaction R00617. No gene is listed for this step.

Reaction sequence 35 (genes listed for only part of it)
1. D-Ribulose 5-phosphate <=> D-Arabinose 5-phosphate. D-Arabinose 5-phosphate <=> D-Ribulose 5-phosphate (R01530, EC 5.3.1.13). Catalysed by arabinose-5-phosphate isomerase: BWD162_001840.
2. D-Arabinose 5-phosphate <=> 3-Deoxy-D-manno-octulosonate 8-phosphate. 3-Deoxy-D-manno-octulosonate 8-phosphate + Orthophosphate <=> Phosphoenolpyruvate + D-Arabinose 5-phosphate + H2O (R03254, EC 2.5.1.55). Catalysed by 2-dehydro-3-deoxyphosphooctonate aldolase (KDO 8-P synthase): BWD162_003790.
3. 3-Deoxy-D-manno-octulosonate 8-phosphate <=> 3-Deoxy-D-manno-octulosonate. Reaction R03350. No gene is listed for this step.
4. 3-Deoxy-D-manno-octulosonate <=> CMP-3-deoxy-D-manno-octulosonate. CTP + 3-Deoxy-D-manno-octulosonate <=> Diphosphate + CMP-3-deoxy-D-manno-octulosonate (R03351, EC 2.7.7.38). Catalysed by 3-deoxy-manno-octulosonate cytidylyltransferase (CMP-KDO synthetase): BWD162_000470.

Reaction sequence 36 (genes listed for only part of it)
1. Tetrahydrofolate <=> 5,10-Methylenetetrahydrofolate. 5,10-Methylenetetrahydrofolate + Glycine + H2O <=> Tetrahydrofolate + L-Serine (R00945, EC 2.1.2.1). Catalysed by glycine hydroxymethyltransferase: BWD162_004830.
2. 5,10-Methylenetetrahydrofolate <=> 5,10-Methenyltetrahydrofolate. 5,10-Methylenetetrahydrofolate + NADP+ <=> 5,10-Methenyltetrahydrofolate + NADPH (R01220, EC 1.5.1.5). Catalysed by methylenetetrahydrofolate dehydrogenase (NADP+) / methenyltetrahydrofolate cyclohydrolase: BWD162_001340.
3. 5,10-Methenyltetrahydrofolate <=> 10-Formyltetrahydrofolate. 5,10-Methenyltetrahydrofolate + H2O <=> 10-Formyltetrahydrofolate + H+ (R01655, EC 3.5.4.9). Catalysed by methylenetetrahydrofolate dehydrogenase (NADP+) / methenyltetrahydrofolate cyclohydrolase: BWD162_001340.
4. 10-Formyltetrahydrofolate <=> Tetrahydrofolate. Reaction R00943. No gene is listed for this step.

Reaction sequence 37 (genes listed for only part of it)
1. L-Valine <=> 3-Methyl-2-oxobutanoic acid. Reaction R01214 (BWD162_007620), as in step 5 of reaction sequence 21.
2. 3-Methyl-2-oxobutanoic acid <=> 2-Dehydropantoate. 5,10-Methylenetetrahydrofolate + 3-Methyl-2-oxobutanoic acid + H2O <=> Tetrahydrofolate + 2-Dehydropantoate (R01226, EC 2.1.2.11). Catalysed by 3-methyl-2-oxobutanoate hydroxymethyltransferase: BWD162_003240, BWD162_003250.
3. 2-Dehydropantoate <=> (R)-Pantoate. Reaction R02472. No gene is listed for this step.
4. New starting compound: L-Aspartate <=> beta-Alanine. Reaction R00489. No gene is listed for this step.
5. (R)-Pantoate + beta-Alanine <=> Pantothenate. ATP + (R)-Pantoate + beta-Alanine <=> AMP + Diphosphate + Pantothenate (R02473, EC 6.3.2.1). Catalysed by pantoate--beta-alanine ligase: BWD162_003230.

Reaction sequence 38 (genes listed for only part of it)
1. 5-(2-Hydroxyethyl)-4-methylthiazole <=> 4-Methyl-5-(2-phosphooxyethyl)thiazole. Reaction R04448. No gene is listed for this step.
2. New starting compound: 4-Amino-5-hydroxymethyl-2-methylpyrimidine <=> 4-Amino-2-methyl-5-(phosphooxymethyl)pyrimidine. ATP + 4-Amino-5-hydroxymethyl-2-methylpyrimidine <=> ADP + 4-Amino-2-methyl-5-(phosphooxymethyl)pyrimidine (R03471, EC 2.7.1.49). Catalysed by hydroxymethylpyrimidine/phosphomethylpyrimidine kinase: BWD162_002940.
3. 4-Amino-2-methyl-5-(phosphooxymethyl)pyrimidine <=> 4-Amino-5-hydroxymethyl-2-methylpyrimidine diphosphate. Reaction R04509 (BWD162_002940), as in step 7 of reaction sequence 34.
4. 4-Amino-5-hydroxymethyl-2-methylpyrimidine diphosphate + 4-Methyl-5-(2-phosphooxyethyl)thiazole <=> Thiamin monophosphate. 4-Amino-5-hydroxymethyl-2-methylpyrimidine diphosphate + 4-Methyl-5-(2-phosphooxyethyl)thiazole <=> Diphosphate + Thiamin monophosphate (R03223, EC 2.5.1.3). Catalysed by thiamine-phosphate pyrophosphorylase: BWD162_002960, BWD162_013270.

Reaction sequence 39 (genes listed for only part of it)
1. Dimethylallyl diphosphate + Isopentenyl diphosphate <=> Geranyl diphosphate. Dimethylallyl diphosphate + Isopentenyl diphosphate <=> Diphosphate + Geranyl diphosphate (R01658, EC 2.5.1.1). Catalysed by farnesyl diphosphate synthase: BWD162_013600.
2. Geranyl diphosphate + Isopentenyl diphosphate <=> trans,trans-Farnesyl diphosphate. Geranyl diphosphate + Isopentenyl diphosphate <=> Diphosphate + trans,trans-Farnesyl diphosphate (R02003, EC 2.5.1.10). Catalysed by farnesyl diphosphate synthase: BWD162_013600.
3. trans,trans-Farnesyl diphosphate + Isopentenyl diphosphate <=> Geranylgeranyl diphosphate. Reaction R02061. No gene is listed for this step.

Reaction sequence 40 (genes listed for only part of it)
1. alpha-D-Glucose <=> alpha-D-Glucose 6-phosphate. Reaction R01786 or R02189. No gene is listed for this step.
2. alpha-D-Glucose 6-phosphate <=> D-Glucose 1-phosphate. D-Glucose 1-phosphate <=> alpha-D-Glucose 6-phosphate (R00959, EC 5.4.2.2). Catalysed by phosphoglucomutase: BWD162_012420.
3. D-Glucose 1-phosphate <=> UDP-glucose. UTP + D-Glucose 1-phosphate <=> Diphosphate + UDP-glucose (R00289, EC 2.7.7.9). Catalysed by UTP--glucose-1-phosphate uridylyltransferase: BWD162_001830.

Further reactions
- L-Methionine <=> S-Adenosyl-L-methionine. Orthophosphate + Diphosphate + S-Adenosyl-L-methionine <=> ATP + L-Methionine + H2O (R00177, EC 2.5.1.6). Catalysed by S-adenosylmethionine synthetase: BWD162_000310.
- 5'-Methylthioadenosine <=> S-Methyl-5-thio-D-ribose 1-phosphate. 5'-Methylthioadenosine + Orthophosphate <=> Adenine + S-Methyl-5-thio-D-ribose 1-phosphate (R01402, EC 2.4.2.28). Catalysed by purine-nucleoside/S-methyl-5'-thioadenosine phosphorylase / adenosine deaminase: BWD162_009650.
- Geranylgeranyl diphosphate <=> Prephytoene diphosphate. 2 Geranylgeranyl diphosphate <=> Diphosphate + Prephytoene diphosphate (R02065, EC 2.5.1.32). Catalysed by 15-cis-phytoene synthase: BWD162_003740.
- Prephytoene diphosphate <=> 15-cis-Phytoene. Prephytoene diphosphate <=> Diphosphate + 15-cis-Phytoene (R04218, EC 2.5.1.32). Catalysed by 15-cis-phytoene synthase: BWD162_003740.
- Hydrogenobyrinate a,c diamide <=> Cob(II)yrinate a,c diamide. Hydrogenobyrinate a,c diamide + Cobalt ion + ATP + H2O <=> Cob(II)yrinate a,c diamide + Orthophosphate + ADP + H+ (R05227, EC 6.6.1.2). Catalysed by cobaltochelatase CobS: BWD162_013970; cobaltochelatase CobT: BWD162_013990.
- L-Glutamate <=> L-Glutamyl-tRNA(Glu). tRNA(Glu) + L-Glutamate + ATP <=> L-Glutamyl-tRNA(Glu) + Diphosphate + AMP (R05578, EC 6.1.1.17). Catalysed by glutamyl-tRNA synthetase: BWD162_004500, BWD162_004580.
- Guanosine <=> alpha-D-Ribose 1-phosphate. Guanosine + Orthophosphate <=> Guanine + alpha-D-Ribose 1-phosphate (R02147, EC 2.4.2.1). Catalysed by purine-nucleoside/S-methyl-5'-thioadenosine phosphorylase / adenosine deaminase: BWD162_009650.
- Demethylmenaquinol <=> Menaquinol. Demethylmenaquinol + S-Adenosyl-L-methionine <=> Menaquinol + S-Adenosyl-L-homocysteine (R09736, EC 2.1.1.163). Catalysed by demethylmenaquinone methyltransferase / 2-methoxy-6-polyprenyl-1,4-benzoquinol methylase: BWD162_015120.
- Dimethylbenzimidazole <=> N1-(5-Phospho-alpha-D-ribosyl)-5,6-dimethylbenzimidazole. Nicotinate D-ribonucleotide + Dimethylbenzimidazole <=> Nicotinate + N1-(5-Phospho-alpha-D-ribosyl)-5,6-dimethylbenzimidazole + H+ (R04148, EC 2.4.2.21). Catalysed by nicotinate-nucleotide--dimethylbenzimidazole phosphoribosyltransferase: BWD162_005750.
- Nicotinate D-ribonucleotide <=> Deamino-NAD+. ATP + Nicotinate D-ribonucleotide <=> Diphosphate + Deamino-NAD+ (R03005, EC 2.7.7.18). Catalysed by nicotinate-nucleotide adenylyltransferase: BWD162_001680.
- Deamino-NAD+ <=> NAD+. ATP + Deamino-NAD+ + Ammonia <=> AMP + Diphosphate + NAD+ (R00189, EC 6.3.1.5). Catalysed by NAD+ synthase: BWD162_004570.
- (Z)-But-2-ene-1,2,3-tricarboxylate <=> (2S,3R)-3-Hydroxybutane-1,2,3-tricarboxylate. (2S,3R)-3-Hydroxybutane-1,2,3-tricarboxylate <=> (Z)-But-2-ene-1,2,3-tricarboxylate + H2O (R04425, EC 4.2.1.99). Catalysed by aconitate hydratase A / 2-methylisocitrate dehydratase: BWD162_015810.
- L-Leucine <=> 4-Methyl-2-oxopentanoate. L-Leucine + 2-Oxoglutarate <=> 4-Methyl-2-oxopentanoate + L-Glutamate (R01090, EC 2.6.1.42). Catalysed by branched-chain amino acid aminotransferase: BWD162_007620.
- Oxaloacetate <=> L-Aspartate. L-Aspartate + 2-Oxoglutarate <=> Oxaloacetate + L-Glutamate (R00355, EC 2.6.1.1). Catalysed by aspartate aminotransferase: BWD162_009500.
- Anthraniloyl-CoA <=> 2-Methylquinolin-4-ol. Anthraniloyl-CoA + 2 Malonyl-CoA <=> 2-Methylquinolin-4-ol + 3 CO2 + 3 CoA (R12049, EC 2.3.1.-). Catalysed by acyl carrier protein: BWD162_003460.
- Adenosine <=> Inosine. Adenosine + H2O <=> Inosine + Ammonia (R01560, EC 3.5.4.4). Catalysed by purine-nucleoside/S-methyl-5'-thioadenosine phosphorylase / adenosine deaminase: BWD162_009650.
- Inosine <=> Hypoxanthine. Inosine + Orthophosphate <=> Hypoxanthine + alpha-D-Ribose 1-phosphate (R01863, EC 2.4.2.1). Catalysed by purine-nucleoside/S-methyl-5'-thioadenosine phosphorylase / adenosine deaminase: BWD162_009650.
- Thiamine <=> Thiamin diphosphate. ATP + Thiamine <=> AMP + Thiamin diphosphate (R00619, EC 2.7.6.2). Catalysed by thiamine pyrophosphokinase: BWD162_013530.
- 2-trans,6-trans-Farnesal <=> Farnesoic acid. 2-trans,6-trans-Farnesal + NAD+ + H2O <=> Farnesoic acid + NADH + H+ (R08146, EC 1.2.1.3). Catalysed by aldehyde dehydrogenase (NAD+): BWD162_001250.
- L-Histidine <=> Urocanate. L-Histidine <=> Urocanate + Ammonia (R01168, EC 4.3.1.3). Catalysed by histidine ammonia-lyase: BWD162_004620.
- L-Threonine <=> 2-Oxobutanoate. L-Threonine <=> 2-Oxobutanoate + Ammonia (R00996, EC 4.3.1.19). Catalysed by threonine dehydratase: BWD162_008680.
- Ammonia <=> L-Glutamine. ATP + L-Glutamate + Ammonia <=> ADP + Orthophosphate + L-Glutamine (R00253, EC 6.3.1.2). Catalysed by glutamine synthetase: BWD162_001320, BWD162_008080.
- (2R)-3-Sulfolactate <=> 3-Sulfopyruvate. (2R)-3-Sulfolactate + NAD+ <=> 3-Sulfopyruvate + NADH + H+ (R07136, EC 1.1.1.37). Catalysed by malate dehydrogenase: BWD162_014600.
- L-Tyrosine <=> 3-(4-Hydroxyphenyl)pyruvate. L-Tyrosine + 2-Oxoglutarate <=> 3-(4-Hydroxyphenyl)pyruvate + L-Glutamate (R00734, EC 2.6.1.1). Catalysed by aspartate aminotransferase: BWD162_009500.
- L-Serine <=> Pyruvate. L-Serine <=> Pyruvate + Ammonia (R00220, EC 4.3.1.17, 4.3.1.19). Catalysed by L-serine dehydratase: BWD162_004220; threonine dehydratase: BWD162_008680.
- 3-Aminopropanal <=> beta-Alanine. 3-Aminopropanal + NAD+ + H2O <=> beta-Alanine + NADH + H+ (R00904, EC 1.2.1.3). Catalysed by aldehyde dehydrogenase (NAD+): BWD162_001250.
- UDP-2-acetamido-2-deoxy-alpha-D-ribo-hex-3-uluronate <=> UDP-2-acetamido-3-amino-2,3-dideoxy-alpha-D-glucuronate. UDP-2-acetamido-2-deoxy-alpha-D-ribo-hex-3-uluronate + L-Glutamate <=> UDP-2-acetamido-3-amino-2,3-dideoxy-alpha-D-glucuronate + 2-Oxoglutarate (R10141, EC 2.6.1.98). Catalysed by UDP-2-acetamido-2-deoxy-ribo-hexuluronate aminotransferase: BWD162_009890.
- 1D-myo-Inositol 3-phosphate <=> myo-Inositol. 1D-myo-Inositol 3-phosphate + H2O <=> myo-Inositol + Orthophosphate (R01187, EC 3.1.3.25). Catalysed by myo-inositol-1(or 4)-monophosphatase: BWD162_000760, BWD162_013240.
- N4-Acetylaminobutanal <=> 4-Acetamidobutanoate. N4-Acetylaminobutanal + NAD+ + H2O <=> 4-Acetamidobutanoate + NADH + H+ (R05050, EC 1.2.1.3). Catalysed by aldehyde dehydrogenase (NAD+): BWD162_001250.
- gamma-L-Glutamylputrescine <=> gamma-Glutamyl-gamma-aminobutyraldehyde. gamma-L-Glutamylputrescine + H2O + Oxygen <=> gamma-Glutamyl-gamma-aminobutyraldehyde + Ammonia + Hydrogen peroxide (R07415, EC 1.4.3.-). Catalysed by gamma-glutamylputrescine oxidase: BWD162_001330.
- 1-Acyl-sn-glycerol 3-phosphate <=> Phosphatidate. Phosphatidate + CoA <=> 1-Acyl-sn-glycerol 3-phosphate + Acyl-CoA (R02241, EC 2.3.1.51). Catalysed by 1-acyl-sn-glycerol-3-phosphate acyltransferase: BWD162_014350.
- 2,5-Dioxopentanoate <=> 2-Oxoglutarate. 2,5-Dioxopentanoate + NADP+ + H2O <=> 2-Oxoglutarate + NADPH + H+ (R00264, EC 1.2.1.3). Catalysed by aldehyde dehydrogenase (NAD+): BWD162_001250.
- (S)-1-Pyrroline-5-carboxylate <=> L-Proline. L-Proline + NAD+ <=> (S)-1-Pyrroline-5-carboxylate + NADH + H+ (R01248, EC 1.5.1.2). Catalysed by pyrroline-5-carboxylate reductase: BWD162_010070.
- N-Acetylmuramate <=> N-Acetylmuramic acid alpha-1-phosphate. N-Acetylmuramate + ATP <=> N-Acetylmuramic acid alpha-1-phosphate + ADP (R11024, EC 2.7.1.221). Catalysed by N-acetylmuramate 1-kinase: BWD162_015040.
- 3-Phosphonooxypyruvate <=> O-Phospho-L-serine. O-Phospho-L-serine + 2-Oxoglutarate <=> 3-Phosphonooxypyruvate + L-Glutamate (R04173, EC 2.6.1.52). Catalysed by phosphoserine aminotransferase: BWD162_001200.
- Chorismate <=> Prephenate (R01715, EC 5.4.99.5). Catalysed by chorismate mutase: BWD162_014100.
- Phenylpyruvate <=> L-Phenylalanine. L-Phenylalanine + 2-Oxoglutarate <=> Phenylpyruvate + L-Glutamate (R00694, EC 2.6.1.1). Catalysed by aspartate aminotransferase: BWD162_009500.
- L-Ornithine <=> Putrescine. L-Ornithine <=> Putrescine + CO2 (R00670, EC 4.1.1.17). Catalysed by ornithine decarboxylase: BWD162_010330.
- D-Glucose 1-phosphate <=> D-Glucose 6-phosphate (R08639, EC 5.4.2.2). Catalysed by phosphoglucomutase: BWD162_012420.
- Ubiquinone + NADH + H+ => Ubiquinol + NAD+. Ubiquinone + NADH + H+ + 4 H+ <=> Ubiquinol + NAD+ + 4 H+ (R11945, EC 7.1.1.2). Catalysed by NADH-quinone oxidoreductase subunit A: BWD162_006760; NADH-quinone oxidoreductase subunit B: BWD162_006770; NADH-quinone oxidoreductase subunit C: BWD162_006780; NADH-quinone oxidoreductase subunit D: BWD162_006790; NADH-quinone oxidoreductase subunit E: BWD162_006800; NADH-quinone oxidoreductase subunit F: BWD162_006810; NADH-quinone oxidoreductase subunit G: BWD162_006820; NADH-quinone oxidoreductase subunit H: BWD162_006830; NADH-quinone oxidoreductase subunit I: BWD162_006840; NADH-quinone oxidoreductase subunit J: BWD162_006850; NADH-quinone oxidoreductase subunit K: BWD162_006860; NADH-quinone oxidoreductase subunit L: BWD162_006870; NADH-quinone oxidoreductase subunit M: BWD162_006890; NADH-quinone oxidoreductase subunit N: BWD162_006900.
- D-Ribose 5-phosphate <=> 5-Phospho-alpha-D-ribose 1-diphosphate. ATP + D-Ribose 5-phosphate <=> AMP + 5-Phospho-alpha-D-ribose 1-diphosphate (R01049, EC 2.7.6.1). Catalysed by ribose-phosphate pyrophosphokinase: BWD162_009660.
- 2-Oxoadipate <=> Glutaryl-CoA. 2-Oxoadipate + CoA + NAD+ <=> Glutaryl-CoA + CO2 + NADH + H+ (R01933, EC 1.2.1.-). Catalysed by dihydrolipoyl dehydrogenase: BWD162_003870, BWD162_014550; 2-oxoglutarate dehydrogenase E2 component (dihydrolipoamide succinyltransferase): BWD162_014560.
- Malonyl-[acyl-carrier protein] + Hexadecanoyl-[acp] <=> 3-Oxostearoyl-[acp]. Hexadecanoyl-[acp] + Malonyl-[acyl-carrier protein] <=> 3-Oxostearoyl-[acp] + Acyl-carrier protein + CO2 (R07762, EC 2.3.1.179, 2.3.1.41). Catalysed by 3-oxoacyl-[acyl-carrier-protein] synthase I: BWD162_000110; 3-oxoacyl-[acyl-carrier-protein] synthase II: BWD162_003470, BWD162_004730, BWD162_004740.
- 3-Oxostearoyl-[acp] <=> (3R)-3-Hydroxyoctadecanoyl-[acyl-carrier protein]. 3-Oxostearoyl-[acp] + NADPH + H+ <=> (3R)-3-Hydroxyoctadecanoyl-[acyl-carrier protein] + NADP+ (R07763, EC 1.1.1.100). Catalysed by 3-oxoacyl-[acyl-carrier protein] reductase: BWD162_003450.
- (3R)-3-Hydroxyoctadecanoyl-[acyl-carrier protein] <=> (2E)-Octadecenoyl-[acp]. (3R)-3-Hydroxyoctadecanoyl-[acyl-carrier protein] <=> (2E)-Octadecenoyl-[acp] + H2O (R07764, EC 2.3.1.-, 4.2.1.-). Catalysed by 3-hydroxyacyl-[acyl-carrier-protein] dehydratase: BWD162_004400.
- (2E)-Octadecenoyl-[acp] <=> Octadecanoyl-[acyl-carrier protein]. (2E)-Octadecenoyl-[acp] + NADH + H+ <=> Octadecanoyl-[acyl-carrier protein] + NAD+ (R07765, EC 1.3.1.9). Catalysed by enoyl-[acyl-carrier protein] reductase I: BWD162_000090, BWD162_002470.
- CoA <=> Acyl-carrier protein. CoA + Apo-[acyl-carrier protein] <=> Adenosine 3',5'-bisphosphate + Acyl-carrier protein (R01625, EC 2.7.8.7). Catalysed by holo-[acyl-carrier protein] synthase: BWD162_003180.
- Pantetheine 4'-phosphate <=> Dephospho-CoA. Dephospho-CoA + H2O <=> Pantetheine 4'-phosphate + AMP (R03036, EC 3.6.1.9). Catalysed by nucleoside triphosphate diphosphatase: BWD162_004700.
- L-Glutamate <=> L-Glutamine. L-Glutamine + H2O <=> L-Glutamate + Ammonia (R00256, EC 3.5.1.2, 6.3.5.5). Catalysed by carbamoyl-phosphate synthase large subunit: BWD162_009470, BWD162_009480; carbamoyl-phosphate synthase small subunit: BWD162_009440; phosphoribosylformylglycinamidine synthase subunit PurQ / glutaminase: BWD162_007390.
- L-Glutamate <=> D-Glutamate (R00260, EC 5.1.1.3). Catalysed by glutamate racemase: BWD162_006040.
- 2-Oxoglutarate <=> L-Glutamate. L-Glutamate + NAD+ + H2O <=> 2-Oxoglutarate + Ammonia + NADH + H+ (R00243, EC 1.4.1.2). Catalysed by glutamate dehydrogenase: BWD162_014140.
- (4R)-4-Hydroxy-2-oxoglutarate <=> L-erythro-4-Hydroxyglutamate. L-erythro-4-Hydroxyglutamate + 2-Oxoglutarate <=> (4R)-4-Hydroxy-2-oxoglutarate + L-Glutamate (R05052, EC 2.6.1.1). Catalysed by aspartate aminotransferase: BWD162_009500.
- Pyruvate <=> (S)-Lactate. (S)-Lactate + 2 Ferricytochrome c <=> Pyruvate + 2 Ferrocytochrome c + 2 H+ (R00196, EC 1.1.2.3). Catalysed by L-lactate dehydrogenase (cytochrome): BWD162_000840.
- Acetaldehyde <=> Acetate. Acetaldehyde + NAD+ + H2O <=> Acetate + NADH + H+ (R00710, EC 1.2.1.3). Catalysed by aldehyde dehydrogenase (NAD+): BWD162_001250.
- alpha-D-Ribose 1,2-cyclic phosphate 5-phosphate <=> D-Ribose 1,5-bisphosphate. alpha-D-Ribose 1,2-cyclic phosphate 5-phosphate + H2O <=> D-Ribose 1,5-bisphosphate (R10205, EC 3.1.4.55). Catalysed by phosphoribosyl 1,2-cyclic phosphate phosphodiesterase: BWD162_006150.
- Pyruvate <=> Acetyl-CoA. Pyruvate + CoA + NAD+ <=> Acetyl-CoA + CO2 + NADH + H+ (R00209, EC 1.2.1.104). Catalysed by pyruvate dehydrogenase E1 component subunit alpha: BWD162_003830; pyruvate dehydrogenase E1 component subunit beta: BWD162_003840; dihydrolipoyl dehydrogenase: BWD162_003870, BWD162_014550; pyruvate dehydrogenase E2 component (dihydrolipoyllysine-residue acetyltransferase): BWD162_003850.
- L-Cysteate <=> 3-Sulfopyruvate. L-Cysteate + 2-Oxoglutarate <=> 3-Sulfopyruvate + L-Glutamate (R02433, EC 2.6.1.1). Catalysed by aspartate aminotransferase: BWD162_009500.
- D-Alanine <=> D-Alanyl-D-alanine. ATP + 2 D-Alanine <=> ADP + Orthophosphate + D-Alanyl-D-alanine (R01150, EC 6.3.2.4). Catalysed by D-alanine-D-alanine ligase: BWD162_009180.
- 3-Sulfinylpyruvate <=> 3-Sulfino-L-alanine. 3-Sulfino-L-alanine + 2-Oxoglutarate <=> 3-Sulfinylpyruvate + L-Glutamate (R02619, EC 2.6.1.1). Catalysed by aspartate aminotransferase: BWD162_009500.
- L-Cysteine + [Enzyme]-cysteine <=> [Enzyme]-S-sulfanylcysteine. [Enzyme]-cysteine + L-Cysteine <=> [Enzyme]-S-sulfanylcysteine + L-Alanine (R07460, EC 2.8.1.7). Catalysed by cysteine desulfurase: BWD162_007080.
- Mercaptopyruvate <=> L-Cysteine. L-Cysteine + 2-Oxoglutarate <=> Mercaptopyruvate + Glutamate (R00896, EC 2.6.1.1). Catalysed by aspartate aminotransferase: BWD162_009500.
- 2-Oxoglutarate <=> Succinyl-CoA. 2-Oxoglutarate + CoA + NAD+ <=> Succinyl-CoA + CO2 + NADH + H+ (R08549, EC 1.2.1.105). Catalysed by 2-oxoglutarate dehydrogenase E1 component: BWD162_014570; dihydrolipoyl dehydrogenase: BWD162_003870, BWD162_014550; 2-oxoglutarate dehydrogenase E2 component (dihydrolipoamide succinyltransferase): BWD162_014560.
- D-Glutamate <=> D-Glutamine. D-Glutamine + H2O <=> D-Glutamate + Ammonia (R01579, EC 3.5.1.2). Catalysed by phosphoribosylformylglycinamidine synthase subunit PurQ / glutaminase: BWD162_007390.
- (S)-Methylmalonate semialdehyde <=> Methylmalonate. (S)-Methylmalonate semialdehyde + NAD+ + H2O <=> Methylmalonate + NADH + H+ (R03869, EC 1.2.1.3). Catalysed by aldehyde dehydrogenase (NAD+): BWD162_001250.
- Itaconate <=> Itaconyl-CoA. ATP + Itaconate + CoA <=> ADP + Orthophosphate + Itaconyl-CoA (R02404, EC 6.2.1.5). Catalysed by succinyl-CoA synthetase alpha subunit: BWD162_014580; succinyl-CoA synthetase beta subunit: BWD162_014590.
- GTP <=> GMP. GTP + H2O <=> GMP + Diphosphate (R00426, EC 3.6.1.9). Catalysed by nucleoside triphosphate diphosphatase: BWD162_004700.
- GTP <=> Guanosine 3'-diphosphate 5'-triphosphate. ATP + GTP <=> AMP + Guanosine 3'-diphosphate 5'-triphosphate (R00429, EC 2.7.6.5). Catalysed by GTP diphosphokinase / guanosine-3',5'-bis(diphosphate) 3'-diphosphatase: BWD162_003150.

This pathway is Metabolic pathways - Bartonella sp. WD16.2.
KEGG pathway barw01100
